One subsystem of 1316254.3 (emmamglass/PATHGENN), a genome-scale metabolic model of Veillonella parvula HSIVP1: 4 reactions and 4 genes.
The model file names no subsystems; reactions are grouped by the subsystem or pathway that their identifiers have in BiGG, VMH, KEGG or MetaCyc, so a group may be only a fragment of its pathway.
Gene identifiers with a prefix, such as vpr:Vpar_1382, appear to be sequence matches in KEGG and can belong to other species.

1. 3-aminopropanal:NAD+ oxidoreductase, EC 1.2.1.-, 1.2.1.19, 1.2.1.3
   3-Aminopropanal + H2O + NAD ⇌ beta-Alanine + NADH + 2 H+  (cytosol)
   Genes: vpr:Vpar_1382

2. Pantoate:Beta-Alanine Ligase (Amp-Forming), EC 6.3.2.1
   Pantoate + ATP + beta-Alanine → PPi + AMP + 2 H+ + PAN  (cytosol)
   Genes: vpr:Vpar_0932

3. L-Aspartate 1-Carboxy-Lyase (Beta-Alanine-Forming), EC 4.1.1.11, 4.1.1.15
   L-Aspartate + H+ → beta-Alanine + CO2  (cytosol)
   Genes: vpr:Vpar_0931

4. Propanoyl-Coa:(Acceptor) 2,3-Oxidoreductase, EC 1.3.99.3
   Acrylyl-CoA + FADH2 → FAD + Propionyl-CoA  (cytosol)
   Genes: dalk:DSCA_58830

Subsystem: beta-Alanine metabolism